One subsystem of AGORA2 Escherichia coli E101, a genome-scale metabolic model of Escherichia coli E101, version 2.01: 17 reactions and 22 genes.

- 5-amino-1-(5-phospho-D-ribosyl)imidazole-4-carboxylate + H+ → 5-amino-1-(5-phospho-D-ribosyl)imidazole + CO2 in the cytosol. 5aizc decarboxylase (EC 4.1.1.21), encoded by (ESOG_RS09300 and ESOG_RS09305) or ESOG_RS09300 or ESOG_RS09305.
- 5-Hydroxyisourate + H2O ⇌ 5-Hydroxy-2-oxo-4-ureido-2,5-dihydro-1H-imidazole-5-carboxylate + H+ in the cytosol. 5-Hydroxyisourate amidohydrolase, encoded by WP_000126539.1 or ESOG_RS19220.
- Adenosine + H2O + H+ → Inosine + Ammonium in the cytosol. Adenosine Deaminase (EC 3.5.4.4), encoded by ESOG_RS21060 or WP_000567483.1.
- Inosine + phosphate ⇌ Hypoxanthine + alpha-D-Ribose 1-phosphate in the cytosol. Purine-Nucleoside Phosphorylase (Inosine) (EC 2.4.2.1, 2.4.2.15), encoded by ESOG_RS23765 or WP_000224879.1.
- Deoxyinosine + phosphate ⇌ 2-Deoxy-D-ribose 1-phosphate + Hypoxanthine in the cytosol. Purine-Nucleoside Phosphorylase (Deoxyinosine) (EC 2.4.2.1, 2.4.2.4), encoded by ESOG_RS23765 or WP_000224879.1.
- 2-deoxyadenosine + phosphate ⇌ 2-Deoxy-D-ribose 1-phosphate + Adenine in the cytosol. Purine-Nucleoside Phosphorylase (Deoxyadenosine) (EC 2.4.2.1), encoded by ESOG_RS23765 or WP_000224879.1.
- Deoxyguanosine + phosphate ⇌ 2-Deoxy-D-ribose 1-phosphate + Guanine in the cytosol. Purine-Nucleoside Phosphorylase (Deoxyguanosine) (EC 2.4.2.1, 2.4.2.4), encoded by ESOG_RS23765 or WP_000224879.1.
- Guanine + H2O + H+ → Ammonium + Xanthine in the cytosol. Guanine Deaminase (EC 3.5.4.3), encoded by (ESOG_RS14865 or WP_001313239.1) or (ESOG_RS21060 or WP_000567483.1).
- Diphosphate + Xanthosine 5-phosphate ⇌ 5-Phospho-alpha-D-ribose 1-diphosphate + Xanthine in the cytosol. Xanthine phosphoribosyltransferase, reversible (EC 2.4.2.22, 2.4.2.8), encoded by ESOG_RS13650 or ESOG_RS10625 or WP_001291990.1.
- H2O + NAD+ + Xanthine → H+ + NADH + Urate in the cytosol. Xanthine:NAD+ Oxidoreductase (EC 1.17.1.4), encoded by ESOG_RS10695 or (ESOG_RS14780 and ESOG_RS14785 and ESOG_RS14790).
- Guanosine + phosphate ⇌ Guanine + alpha-D-Ribose 1-phosphate in the cytosol. Purine-Nucleoside Phosphorylase (Guanosine) (EC 2.4.2.1, 2.4.2.15), encoded by ESOG_RS23765 or WP_000224879.1.
- Nebularine + phosphate ⇌ Purine + alpha-D-Ribose 1-phosphate in the cytosol. Purine nucleoside:orthophosphate ribosyltransferase, encoded by WP_000224879.1.
- Adenosine + H2O → Adenine + D-ribose in the cytosol. adenosine hydrolase (EC 3.2.2.8), encoded by ESOG_RS15290 or ESOG_RS14115.
- Allantoin + H2O → allantoate + H+ in the cytosol. allantoinase (EC 3.5.2.5), encoded by ESOG_RS09250.
- H2O + IMP → Inosine + phosphate in the cytosol. 5-Nucleotidase (IMP) (EC 3.1.3.5, 3.1.3.99), encoded by ESOG_RS10295.
- NAD+ + (-)-Ureidoglycolate → H+ + NADH + Oxalureate in the cytosol. ureidoglycolate dehydrogenase (EC 1.1.1.154), encoded by ESOG_RS09275 or ESOG_RS09275.
- NADP+ + (-)-Ureidoglycolate ⇌ H+ + NADPH + Oxalureate in the cytosol. (S)-urdglyc[c]:nad[c]P+ oxidoreductase (EC 1.1.1.154), encoded by ESOG_RS09275 or ESOG_RS09275.

Subsystem: Purine catabolism